# De Novo Triacylglycerol Biosynthesis TG(21:0/i-18:0/i-24:0) (SMP0109744, PW110787)

Organism: Bos taurus
Category: Metabolic

## Description
A triglyceride (TG, triacylglycerol, TAG, or triacylglyceride) is an ester derived from glycerol and three fatty acids. Triglycerides are the main constituents of body fat in humans and other animals, as well as vegetable fat. They are also present in the blood to enable the bidirectional transference of adipose fat and blood glucose from the liver, and are a major component of human skin oils (Wikipedia). De novo biosynthesis of triglycerides is also known as the phosphatidic acid pathway, and it is mainly associated with the liver and adipose tissue. All membrane-localized enzymes are coloured dark green in the image. First, dihydroxyacetone phosphate (or glycerone phosphate) from glycolysis is used by the cytosolic enzyme glycerol-3-phosphate dehydrogenase [NAD(+)] to synthesize sn-glycerol 3-phosphate. Second, the mitochondrial outer membrane enzyme glycerol-3-phosphate acyltransferase esterifies an acyl-group to the sn-1 position of sn-glycerol 3-phosphate to form 1-acyl-sn-glycerol 3-phosphate (lysophosphatidic acid or LPA). The next three steps are localized to the endoplasmic reticulum membrane. The enzyme 1-acyl-sn-glycerol-3-phosphate acyltransferase converts LPA into phosphatidic acid (1,2-diacyl-sn-glycerol 3-phosphate) by esterifying an acyl-group to the sn-2 position of the glycerol backbone. Next, magnesium-dependent phosphatidate phosphatase catalyzes the conversion of phosphatidic acid into diacylglycerol. Last, the enzyme diacylglycerol O-acyltransferase synthesizes triacylglycerol from diacylglycerol and a fatty acyl-CoA.

## Proteins
Glycerol-3-phosphate dehydrogenase [NAD(+)], cytoplasmic (GPD1, Q5EA88); Dihydroxyacetone phosphate acyltransferase (GNPAT, A4IF87); Lipin 1 (LPIN1, E1BPE8); Diacylglycerol O-acyltransferase 1 (DGAT1, Q8MK44); 1-acyl-sn-glycerol-3-phosphate acyltransferase alpha (AGPAT1, Q95JH2)

## Metabolites
Coenzyme A; DG(21:0/i-18:0/0:0); Dihydroxyacetone phosphate; Glycerol 3-phosphate; Heneicosanoyl-CoA; Hydrogen Ion; Isooctadecanoyl-CoA; Isotetracosanoyl-CoA; LPA(21:0/0:0); NAD; NADH; PA(21:0/i-18:0); Phosphate; TG(21:0/i-18:0/i-24:0); Water

## Steps
1. NADH + Dihydroxyacetone phosphate + Hydrogen Ion => NAD + Glycerol 3-phosphate; enzyme: Glycerol-3-phosphate dehydrogenase [NAD(+)], cytoplasmic (GPD1)
2. Heneicosanoyl-CoA + Glycerol 3-phosphate => Coenzyme A + LPA(21:0/0:0); enzyme: Dihydroxyacetone phosphate acyltransferase (GNPAT)
3. Transport: LPA(21:0/0:0) [Mitochondrial Outer Membrane] => LPA(21:0/0:0) [Endoplasmic Reticulum Membrane]
4. LPA(21:0/0:0) + Isooctadecanoyl-CoA => Coenzyme A + PA(21:0/i-18:0); enzyme: 1-acyl-sn-glycerol-3-phosphate acyltransferase alpha (AGPAT1)
5. Water + PA(21:0/i-18:0) => DG(21:0/i-18:0/0:0) + Phosphate; enzyme: Lipin 1 (LPIN1)
6. DG(21:0/i-18:0/0:0) + Isotetracosanoyl-CoA => Coenzyme A + TG(21:0/i-18:0/i-24:0); enzyme: Diacylglycerol O-acyltransferase 1 (DGAT1)

## Linked pathways
Glycolysis via Dihydroxyacetone phosphate